AGORA2 Helicobacter pylori 35A: Thiamine metabolism
Organism: Helicobacter pylori 35A
7 reactions and 11 genes.
Reactions are grouped by the subsystem they have in other AGORA2 strains.

- 4-Methyl-5-(2-hydroxyethyl)-thiazole + ATP => 4-Methyl-5-(2-phosphoethyl)-thiazole + ADP + H+ in the cytoplasm. hydroxyethylthiazole kinase (EC 2.7.1.50), encoded by WP_014534585.1 or HMPREF4655_RS03625.
- 2-Methyl-4-amino-5-hydroxymethylpyrimidine diphosphate + 4-Methyl-5-(2-phosphoethyl)-thiazole + H+ => Diphosphate + Thiamin monophosphate in the cytoplasm. thiamine-phosphate diphosphorylase (EC 2.5.1.3), encoded by HMPREF4655_RS03635.
- 2-Methyl-4-amino-5-hydroxymethylpyrimidine diphosphate + 4-Methyl-5-[2-(phosphonooxy)ethyl]-1,3-thiazole-2-carboxylate + 2 H+ <=> CO2 + Diphosphate + Thiamin monophosphate in the cytoplasm. Thiamine-phosphate diphosphorylase, encoded by 585535.5.761_5.peg.
- 4-Amino-5-hydroxymethyl-2-methylpyrimidine + ATP => 4-Amino-2-methyl-5-phosphomethylpyrimidine + ADP + H+ in the cytoplasm. hydroxymethylpyrimidine kinase (ATP) (EC 2.7.1.49), encoded by HMPREF4655_RS03630.
- 4-Amino-2-methyl-5-phosphomethylpyrimidine + ATP => 2-Methyl-4-amino-5-hydroxymethylpyrimidine diphosphate + ADP in the cytoplasm. phosphomethylpyrimidine kinase (EC 2.7.4.7), encoded by 585535.5.760_18.peg.
- ATP + L-cysteine + 1-deoxy-D-xylulose 5-phosphate + L-tyrosine => 4-Hydroxy-benzyl alcohol + 4-Methyl-5-(2-phosphoethyl)-thiazole + L-alanine + AMP + CO2 + H2O + H+ + Diphosphate in the cytoplasm. thiazole phosphate synthesis, encoded by unknown genes and HMPREF4655_RS03785 and unknown gene and (HMPREF4655_RS06015 or HMPREF4655_RS02210 or WP_001147594.1).
- ATP + Thiamin => AMP + H+ + Thiamine diphosphate in the cytoplasm. Thiamin Pyrophosphokinase (Ec 2.7.6.2), encoded by HMPREF4655_RS07255.